Pentose and glucuronate interconversions in Nesterenkonia sandarakina
Subsystem of 317018.4 (emmamglass/ProbioticsAndWomensHealth), a genome-scale metabolic model of Nesterenkonia sandarakina. It holds 11 reactions and 12 genes.
The model file names no subsystems; reactions are grouped by the subsystem or pathway that their identifiers have in BiGG, VMH, KEGG or MetaCyc, so a group may be only a fragment of its pathway.
Identifiers like pbj:VN24_05320 are KEGG genes, often of other species, which seem to stand in for this genome's matching genes.

1. 2-Dehydro-3-deoxy-D-gluconate:NAD+ 5-oxidoreductase (rxn01124_c), EC 1.1.1.125, 1.1.1.127
   2-keto-3-deoxygluconate + NAD <-> 2,5-Diketo-3-deoxy-D-gluconate + NADH + H+  (cytosol)
   Genes: pbj:VN24_05320

2. D-xylose:NADP+ 1-oxidoreductase (rxn15188_c), EC 1.1.1.179
   beta-D-Xylose + NADP <-> D-Xylonolactone + NADPH + H+  (cytosol)
   Genes: ppeo:ABE82_04575

3. ATP:D-ribulose 5-phosphotransferase (rxn15219_c), EC 2.7.1.16
   alpha-D-Ribulose + ATP <-> ADP + H+ + D-Ribulose5-phosphate  (cytosol)
   Genes: asd:AS9A_2233

4. GALU (rxn38117_c), EC 2.7.7.9
   UTP + Glucose-1-phosphate <-> PPi + UDP-glucose  (cytosol)
   Genes: arw:MB46_02630

5. 2,5-dioxopentanoate:NADP+ 5-oxidoreductase (rxn00196_c), EC 1.2.1.26, 1.2.1.3
   2,5-Dioxopentanoate + H2O + NADP <-> NADPH + 2-Oxoglutarate + 2 H+  (cytosol)
   Genes: nda:Ndas_1930 or sld:T261_0279 or bme:BMEII0141

6. L-Arabinose aldose-ketose-isomerase (rxn15245_c), EC 5.3.1.4
   alpha-L-Arabinose <-> L-Ribulose  (cytosol)
   Genes: asd:AS9A_2231

7. ATP:L-ribulose 5-phosphotransferase (rxn01763_c), EC 2.7.1.16
   L-Ribulose + ATP <-> L-ribulose-5-phosphate + ADP + H+  (cytosol)
   Genes: asd:AS9A_2233

8. L-ribulose-5-phosphate 4-epimerase (rxn04082_c), EC 5.1.3.4
   L-ribulose-5-phosphate <-> D-Xylulose5-phosphate  (cytosol)
   Genes: psei:GCE65_08825

9. Xylulokinase (rxn32122_c), EC 2.7.1.17
   ATP + D-Lyxulose <-> ADP + H+ + D-Xylulose5-phosphate  (cytosol)
   Genes: gez:FE251_03940

10. Ribulose Phosphate 3 Epimerase (rxn33862_c), EC 5.-.-.-, 5.1.3.1, 5.1.3.22
   L-ribulose-5-phosphate <-> L-Xylulose 5-phosphate  (cytosol)
   Genes: rain:Rai3103_07420

11. D-xylose aldose-ketose-isomerase (rxn38835_c), EC 5.3.1.5
   alpha-D-Xylose <-> D-Lyxulose  (cytosol)
   Genes: gez:FE251_03950